starting_model (opencobra/cobratoolbox): Glutamate metabolism
Organism: Homo sapiens
12 reactions and 15 genes.

reaction | equation | compartment | EC | gene rule | PMID
L-alanine transaminase | 2-Oxoglutarate + L-alanine <-> pyruvate + L-glutamate(1-) | cytosol | 2.6.1.2 | (GPT) or (GPT2) | -
Glutamine synthetase | Ammonium + ATP(4-) + L-glutamate(1-) -> proton + ADP + hydrogenphosphate + L-glutamine | cytosol | 6.3.1.2 | (GLUL) or (LGSN) | -
Glutamate Decarboxylase | proton + L-glutamate(1-) -> CO2 + 4-Aminobutanoate | cytosol | 4.1.1.15 | (GAD1) or (GAD2) or (GAD1) | -
Carbamoyl-phosphate synthase (ammonia) (mitochondria | 2 ATP(4-) + Bicarbonate + Ammonium -> 2 proton + 2 ADP + hydrogenphosphate + Carbamoyl phosphate | mitochondrion | 6.3.4.16, 6.3.5.5 | (CPS1) or (CPS1) | -
Glutaminase (mitochondrial) | H2O + L-glutamine -> L-glutamate(1-) + Ammonium | mitochondrion | 1.4.1.13, 1.4.7.1, 3.5.1.2 | (GLS) or (GLS2) or (GLS2) | -
4-aminobutyrate transaminase, reversible (mitochondrial) | 2-Oxoglutarate + 4-Aminobutanoate <-> L-glutamate(1-) + Succinic semialdehyde | mitochondrion | 2.6.1.19 | (ABAT) or (ABAT) | -
GLUDxm | H2O + Nicotinamide adenine dinucleotide + L-glutamate(1-) <-> proton + 2-Oxoglutarate + Nicotinamide adenine dinucleotide - reduced + Ammonium | mitochondrion | - | (GLUD2) or (GLUD1) | -
Glutamate dehydrogenase (NADP), mitochondrial | H2O + Nicotinamide adenine dinucleotide phosphate + L-glutamate(1-) <-> proton + Nicotinamide adenine dinucleotide phosphate - reduced + 2-Oxoglutarate + Ammonium | mitochondrion | 1.4.1.13, 1.4.1.3, 1.4.1.4 | (GLUD2) or (GLUD1) | -
Succinate-semialdehyde:NAD+ oxidoreductase, mitochondria | H2O + Nicotinamide adenine dinucleotide + Succinic semialdehyde -> 2 proton + Nicotinamide adenine dinucleotide - reduced + Succinate | mitochondrion | 1.2.1.16, 1.2.1.24 | (ALDH5A1) or (ALDH5A1) | -
GTHO | proton + Nicotinamide adenine dinucleotide phosphate - reduced + Oxidized glutathione -> Nicotinamide adenine dinucleotide phosphate + 2 Reduced glutathione | cytosol | - | GSR | -
Glutathione oxidoreductase | proton + Nicotinamide adenine dinucleotide phosphate - reduced + Oxidized glutathione -> Nicotinamide adenine dinucleotide phosphate + 2 Reduced glutathione | mitochondrion | 1.8.1.7 | GSR | -
1 pyrroline 5 carboxylate dehydrogenase  mitochondrial | 2 H2O + Nicotinamide adenine dinucleotide + 1-Pyrroline-5-carboxylate -> proton + Nicotinamide adenine dinucleotide - reduced + L-glutamate(1-) | mitochondrion | 1.2.1.88, 1.5.1.12 | (ALDH4A1) or (ALDH4A1) | -

Genes: ABAT, GPT, GPT2, CPS1, GLUL, LGSN, GAD1, GAD2, GLUD2, GLUD1, GLS, GLS2, GSR, ALDH4A1, ALDH5A1